# beta-Lactam resistance - Mycobacterium tuberculosis variant bovis BCG Tokyo 172
KEGG pathway mbt01501
Organism: Mycobacterium tuberculosis variant bovis BCG Tokyo 172 (Prokaryotes > Bacteria > Actinomycetota > Mycobacterium)
The steps and any description are KEGG's general ones. This genome's genes are matched to them by orthology.
Class: Human Diseases > Drug resistance: antimicrobial

The beta-lactam antibiotics are the most widely used group of antibiotics, which exert their effect by interfering with the structural crosslinking of peptidoglycans in bacterial cell walls. Over the past decades, a rapid increase in the number of beta-lactam-resistant clinical isolates is observed. Bacterial resistance to beta-lactam antibiotics can be achieved by any of the following strategies: producing inactivating enzymes called beta-lactamases, altering the beta-lactam targets of penicillin-binding proteins (PBPs), reducing transport of beta-lactams into the periplasmic space via changes in porins, and using the mechanisms for exclusion of beta-lactams by way of efflux pumps. Resistance may result from intrinsic properties of organisms, through gene mutations, and through plasmid- and transposon-specified genes.

Interactions and regulation (reference wiring, genes placed by orthology)
* Key: -> activation, -| inhibition, => induced expression, =| repressed expression, --- binding, -+- dissociation, ..> indirect effect, -/- lost interaction, ... state change.
* blaC -| beta-Lactam antibiotics
* beta-Lactam antibiotics -| pbpB
* beta-Lactam antibiotics -> dppA group (dppA, dppB, dppC, dppD) (indirect effect)
* beta-Lactam antibiotics -> JTY_1865 [blaR1]
* JTY_1865 [blaR1] -| JTY_1866 [blaI]
* JTY_1866 [blaI] =| blaC
* dppA group -> lpqI (indirect effect)
* lpqI -| JTY_1866 [blaI] (indirect effect)

Genes
* lpqI (JTY_0244): putative lipoprotein [K01207; EC 3.2.1.52]
* dppA (JTY_3725): putative periplasmic dipeptide-binding lipoprotein [K15580]
* dppB (JTY_3724): putative dipeptide-transport integral membrane protein ABC transporter [K15581]
* dppC (JTY_3723): putative dipeptide-transport integral membrane protein ABC transporter [K15582]
* dppD (JTY_3722): putative dipeptide-transport ATP-binding protein ABC transporter [K10823, K15583]
* JTY_1865: hypothetical protein [K02172]
* JTY_1866: putative transcriptional regulatory protein [K02171]
* blaC (JTY_2081): class A beta-lactamase [K17836; EC 3.5.2.6]
* pbpB (JTY_2174): putative penicillin-binding membrane protein [K03587; EC 3.4.16.4]

Modules complete in this genome
* beta-Lactam resistance, Bla system (M00627)
